Glucosinolate biosynthesis in Lautropia mirabilis
Subsystem of 47671.4 (emmamglass/ProbioticsAndWomensHealth), a genome-scale metabolic model of Lautropia mirabilis. It holds 7 reactions and 2 genes.
The model file names no subsystems; reactions are grouped by the subsystem or pathway that their identifiers have in BiGG, VMH, KEGG or MetaCyc, so a group may be only a fragment of its pathway.
Gene identifiers with a prefix, such as lmir:NCTC12852_00871, appear to be sequence matches in KEGG and can belong to other species.

reaction | equation | compartment | EC | gene rule | PMID
rxn14382_c: L-methionine:2-oxo-acid aminotransferase | L-Methionine + 2-Oxo acid ⇌ 4-methylthio 2-oxobutyrate + L-Amino acid | cytosol | 2.6.1.-, 2.6.1.88 | lmir:NCTC12852_00871 | -
rxn13975_c: 2-(2'-methylthio)ethylmalate hydroxymutase | 2-(2'-Methylthio)ethylmalate ⇌ 3-(2'-Methylthio)ethylmalate | cytosol | 5.4.4.- | lmir:NCTC12852_01508 | -
rxn14156_c: 2-(3'-methylthio)heptylmalate hydroxymutase | 2-(7'-Methylthio)heptylmalate ⇌ 3-(7'-Methylthio)heptylmalate | cytosol | 5.4.4.- | lmir:NCTC12852_01508 | -
rxn14059_c: 2-(3'-methylthio)butylmalate hydroxymutase | 2-(4'-Methylthio)butylmalate ⇌ 3-(4'-Methylthio)butylmalate | cytosol | 5.4.4.- | lmir:NCTC12852_01508 | -
rxn14278_c: 2-(3'-methylthio)pentylmalate hydroxymutase | 2-(5'-Methylthio)pentylmalate ⇌ 3-(5'-Methylthio)pentylmalate | cytosol | 5.4.4.- | lmir:NCTC12852_01508 | -
rxn13995_c: 2-(3'-methylthio)hexylmalate hydroxymutase | 2-(6'-Methylthio)hexylmalate ⇌ 3-(6'-Methylthio)hexylmalate | cytosol | 5.4.4.- | lmir:NCTC12852_01508 | -
rxn14248_c: 2-(3'-methylthio)propylmalate hydroxymutase | 2-(3'-Methylthio)propylmalate ⇌ 3-(3'-Methylthio)propylmalate | cytosol | 5.4.4.- | lmir:NCTC12852_01508 | -

Genes: lmir:NCTC12852_00871, lmir:NCTC12852_01508